# Purine Degradation (SMP0464123)

Organism: Bacillus subtilis subsp. spizizenii str. W23
Category: Metabolite Pathway / Metabolic
Propagated by homology from SMP0001901

## Summary
Pseudouridine is phosphorylated by interacting with atp and a psuK resulting in the release of an ADP, a hydrogen ion and a pseudouridine 5'-phosphate. The latter compound then reacts with water through a pseudouridine 5'-phosphate glycosidase resulting in the release of a uracil and D-ribofuranose 5-phosphate